One subsystem of KBase model GCF_000294515.1, a genome-scale metabolic model of Nocardiopsis alba ATCC BAA-2165: 9 reactions and 7 genes.
The model file names no subsystems; reactions are grouped by the subsystem or pathway that their identifiers have in BiGG, VMH, KEGG or MetaCyc, so a group may be only a fragment of its pathway.

1. D-ribulose 5-phosphate formate-lyase (L-3,4-dihydroxybutan-2-one 4-phosphate-forming), EC 4.1.99.12
   D-Ribulose5-phosphate → Formate + H+ + 3-4-dihydroxy-2-butanone4-phosphate  (cytosol)
   Genes: B005_RS20320 and B005_RS17025

2. 5-amino-6-(D-ribitylamino)uracil butanedionetransferase, EC 2.5.1.78
   4--1-D-Ribitylamino-5-aminouracil + 3-4-dihydroxy-2-butanone4-phosphate ⇌ 2 H2O + Phosphate + H+ + 6-7-Dimethyl-8--1-D-ribityllumazine  (cytosol)
   Genes: B005_RS17030

3. 6,7-Dimethyl-8-(1-D-ribityl)lumazine:6,7-dimethyl-8-(1-D-ribityl)lumazine 2,3-butanediyltransferase, EC 2.5.1.9
   H+ + 2 6-7-Dimethyl-8--1-D-ribityllumazine → Riboflavin + 4--1-D-Ribitylamino-5-aminouracil  (cytosol)
   Genes: B005_RS17020

4. ATP:riboflavin 5'-phosphotransferase, EC 2.7.1.26
   ATP + Riboflavin ⇌ ADP + FMN + H+  (cytosol)
   Genes: B005_RS03265

5. ATP:FMN adenylyltransferase, EC 2.7.7.2
   ATP + FMN → PPi + FAD  (cytosol)
   Genes: B005_RS03265

6. GTP 7,8-8,9-dihydrolase (diphosphate-forming), EC 3.5.4.25
   3 H2O + GTP → PPi + Formate + 3 H+ + 2,5-Diamino-6-(5'-phosphoribosylamino)-4-pyrimidineone  (cytosol)
   Genes: B005_RS20320 and B005_RS17025

7. 2,5-Diamino-6-hydroxy-4-(5-phosphoribosylamino)-pyrimidine 2-aminohydrolase, EC 3.5.4.26
   H2O + H+ + 2,5-Diamino-6-(5'-phosphoribosylamino)-4-pyrimidineone → NH3 + 5-Amino-6--5-phosphoribosylaminouracil  (cytosol)
   Genes: B005_RS16635 or B005_RS16640

8. 5-amino-6-(5-phosphoribitylamino)uracil:NADP+ 1'-oxidoreductase, EC 1.1.1.193
   NADP + 5-Amino-6--5-phosphoribitylaminouracil ⇌ NADPH + H+ + 5-Amino-6--5-phosphoribosylaminouracil  (cytosol)
   Genes: B005_RS16635

9. pyrimidine phosphatase, EC 3.1.3.-, 3.1.3.104
   H2O + 5-Amino-6--5-phosphoribitylaminouracil → Phosphate + 4--1-D-Ribitylamino-5-aminouracil  (cytosol)

Subsystem: Riboflavin metabolism